AGORA2 Lactobacillus vaginalis ATCC 49540: CoA synthesis
Organism: Lactobacillus vaginalis ATCC 49540
10 reactions and 9 genes.
Reactions are grouped by the subsystem they have in other AGORA2 strains.

reaction | equation | compartment | EC | gene rule | PMID
2DHPL: 2 dehydropantoate formaldehyde lyase 3 methyl 2 oxobutanoate forming | 2-Dehydropantoate <=> 3-methyl-2-oxobutanoate + formaldehyde | cytoplasm | - | g.2018.peg.1278 | -
ACPS1: acyl-carrier protein synthase | apoprotein + CoA => acyl carrier protein + H+ + adenosine 3,5-bismonophosphate(4-) | cytoplasm | 2.7.8.7 | g.2018.peg.88 | -
DPR: 2-dehydropantoate 2-reductase | 2-Dehydropantoate + H+ + NADPH => NADP+ + (R)-Pantoate | cytoplasm | 1.1.1.169 | 525366.3.564.peg | -
PNTK: Pantothenate Kinase | ATP + (R)-Pantothenate => D-4-Phosphopantothenate + ADP + H+ | cytoplasm | 2.7.1.33 | 525366.3.245_7.peg | -
PPNCL3: Phosphopantothenate-Cysteine Ligase | D-4-Phosphopantothenate + ATP + L-cysteine => N-((R)-4-Phosphopantothenoyl)-L-cysteine + AMP + H+ + Diphosphate | cytoplasm | 6.3.2.-, 6.3.2.5 | 525366.3.peg.1215 | -
PPCDC: Phosphopantothenoylcysteine Decarboxylase | N-((R)-4-Phosphopantothenoyl)-L-cysteine + H+ => CO2 + Pantetheine 4-phosphate | cytoplasm | 4.1.1.36 | 525366.3.1215.peg | -
PTPAT: Phosphopantetheine Adenylyltransferase (Ec 2.7.7.3) | ATP + H+ + Pantetheine 4-phosphate => Dephospho-CoA + Diphosphate | cytoplasm | - | 525366.3.574_16.peg or 525366.3.827_15.peg | -
DPCOAK: Dephospho Coenzyme A Kinase | ATP + Dephospho-CoA => ADP + CoA + H+ | cytoplasm | 2.7.1.24 | 525366.3.1147_12.peg | -
r0578: ATP:Pantothenate 4-Phosphotransferase | ATP + pantetheine <=> ADP + H+ + Pantetheine 4-phosphate | cytoplasm | 2.7.1.33 | 525366.3.245_7.peg | -
r0671: (R)-4-Phosphopantothenate:L-Cysteine Ligase Ec:6.3.2.5 | D-4-Phosphopantothenate + CTP + L-cysteine => N-((R)-4-Phosphopantothenoyl)-L-cysteine + CMP + H+ + Diphosphate | cytoplasm | 6.3.2.5 | 525366.3.1215.peg | -